One subsystem of Achromobacter xylosoxidans GCA_014529725.1 (cristalzucsd/Achromobacter_xylosoxidans), a genome-scale metabolic model of Achromobacter xylosoxidans: 5 reactions and 7 genes.
The model file names no subsystems; reactions are grouped by the subsystem or pathway that their identifiers have in BiGG, VMH, KEGG or MetaCyc, so a group may be only a fragment of its pathway.

1. Methylglyoxal synthase, EC 4.2.3.3
   Dihydroxyacetone phosphate → Phosphate + Methylglyoxal  (cytoplasm)
   Genes: G_MBC9903454__46__1

2. Lactoylglutathione lyase, EC 4.4.1.5
   Reduced glutathione + Methylglyoxal → (R)-S-Lactoylglutathione  (cytoplasm)
   Genes: G_MBC9905875__46__1

3. Hydroxyacylglutathione hydrolase, EC 3.1.2.6
   (R)-S-Lactoylglutathione + H2O → H+ + Reduced glutathione + D-Lactate  (cytoplasm)
   Genes: G_MBC9905667__46__1

4. Aldose reductase (methylglyoxal), EC 1.1.1.-
   H+ + Methylglyoxal + NADPH → NADP+ + Acetol cytosol  (cytoplasm)
   Genes: G_MBC9905817__46__1 or G_MBC9907421__46__1 or G_MBC9906903__46__1

5. D-Lactaldehyde:NAD+ 1-oxidoreductase, EC 1.1.1.79, 1.1.1.78
   H+ + Methylglyoxal + NADH → NAD+ + D-Lactaldehyde  (cytoplasm)
   Genes: G_MBC9906915__46__1

Genes: G_MBC9905875__46__1, G_MBC9905667__46__1, G_MBC9905817__46__1, G_MBC9907421__46__1, G_MBC9906903__46__1, G_MBC9906915__46__1, G_MBC9903454__46__1

Subsystem: Methylglyoxal Metabolism